Glutathione metabolism in Staphylococcus epidermidis
Subsystem of 1282.4634 (emmamglass/PATHGENN), a genome-scale metabolic model of Staphylococcus epidermidis. It holds 8 reactions and 8 genes.
The model file names no subsystems; reactions are grouped by the subsystem or pathway that their identifiers have in BiGG, VMH, KEGG or MetaCyc, so a group may be only a fragment of its pathway.
The model names genes by KEGG entries, such as ser:SERP1257. These are probably homologs, not this organism's own genes.

reaction | equation | compartment | EC | gene rule | PMID
rxn33806_c: Isocitrate Dehydrogenase (Nadp+) | NADP + Isocitrate → NADPH + CO2 + 2-Oxoglutarate | cytosol | 1.1.1.42 | ser:SERP1257 | -
rxn11997_c: (5-Glutamyl)-peptide:amino-acid 5-glutamyltransferase | R-S-Glutathione + H2O ⇌ R-S-Cysteinylglycine + L-Glutamate | cytosol | 2.3.2.2 | slg:SLGD_00466 or ser:SERP2103 | -
rxn33431_c: Glutathione Gamma-Glutamylaminopeptidase | H2O + GSH ⇌ L-Glutamate + Cys-Gly | cytosol | 2.3.2.2, 3.4.19.13 | slg:SLGD_00466 or ser:SERP2103 | -
rxn32991_c: L-cysteinylglycine dipeptidase | Cys-Gly + H2O ⇌ Glycine + L-Cysteine | cytosol | 3.4.11.1, 3.4.11.2, 3.4.11.23 | sepp:SEB_00614 | -
rxn31689_c: Cytosol Aminopeptidase | R-S-Cysteinylglycine + H2O ⇌ R-S-Alanine + Glycine | cytosol | 3.4.11.1, 3.4.11.2, 3.4.11.23 | sepp:SEB_00614 | -
rxn05952_c: Glutathione:L-Amino-Acid 5-Glutamyltransferase | L-Amino acid + GSH ⇌ (5-L-Glutamyl)-L-amino acid + Cys-Gly | cytosol | 2.3.2.2 | slg:SLGD_00466 or ser:SERP2103 | -
rxn32133_c: Glutathione Reductase (Nadph) | NADPH + H+ + Oxidized glutathione ⇌ NADP + 2 GSH | cytosol | 1.6.4.2, 1.8.1.7 | llm:llmg_2331 or seps:DP17_1119 | -
rxn33349_c: GLUTATHIONE PEROXIDASE 6 | H2O2 + 2 GSH → 2 H2O + Oxidized glutathione | cytosol | 1.11.1.9 | ser:SERP0872 or ser:SERP2194 | -